# Glycerolipid metabolism - Campylobacter jejuni subsp. jejuni 00-2544
KEGG pathway cjen00561
Organism: Campylobacter jejuni subsp. jejuni 00-2544 (Prokaryotes > Bacteria > Campylobacterota > Campylobacter)
The steps and any description are KEGG's general ones. This genome's genes are matched to them by orthology.
Class: Metabolism > Lipid metabolism

Reactions:
  1-Acyl-sn-glycerol 3-phosphate => Phosphatidate. Phosphatidate + CoA <=> 1-Acyl-sn-glycerol 3-phosphate + Acyl-CoA (R02241, EC 2.3.1.51). Catalysed by 1-acyl-sn-glycerol-3-phosphate acyltransferase: N755_00550.
  Acyl phosphate + sn-Glycerol 3-phosphate => 1-Acyl-sn-glycerol 3-phosphate. Acyl phosphate + sn-Glycerol 3-phosphate <=> 1-Acyl-sn-glycerol 3-phosphate + Orthophosphate (R12241, EC 2.3.1.275). Catalysed by acyl phosphate:glycerol-3-phosphate acyltransferase: N755_00391.
  1,2-Diacyl-sn-glycerol => Phosphatidate. ATP + 1,2-Diacyl-sn-glycerol <=> ADP + Phosphatidate (R02240, EC 2.7.1.107). Catalysed by diacylglycerol kinase (ATP): N755_00293.
  Glycerol <=> D-Glyceraldehyde. Glycerol + NADP+ <=> D-Glyceraldehyde + NADPH + H+ (R01041, EC 1.1.1.2). Catalysed by alcohol dehydrogenase (NADP+): N755_01576.
  Acyl-[acyl-carrier protein] => Acyl phosphate. Acyl-[acyl-carrier protein] + Orthophosphate <=> Acyl phosphate + Acyl-carrier protein (R12240, EC 2.3.1.274). Catalysed by phosphate acyltransferase: N755_00364.
